One subsystem of AGORA2 Escherichia coli P0302308 5, a genome-scale metabolic model of Escherichia coli P0302308 5, version 2.01: 190 reactions and 28 genes (part 2 of 2).

98. anteisoheptadecanoyl-CDPdiacylglycerolsn-glycerol-3-phosphate 3-phosphatidyltransferase, EC 2.7.8.5
   CDP-1,2-dianteisoheptadecanoylglycerol (14-methyl-hexadecanoyl, anteiso-C17) + Glycerol 3-phosphate => CMP + H+ + Phosphatidylglycerophosphate (14-methyl-hexadecanoyl, anteiso-C17)  (cytosol)
   Genes: ECP03023085_RS09345 or ECP03023085_RS12035

99. anteisoheptadecanoyl-Phosphatidylglycerophosphate phosphohydrolase, EC 3.1.3.27
   H2O + Phosphatidylglycerophosphate (14-methyl-hexadecanoyl, anteiso-C17) => Phosphatidylglycerol (14-methyl-hexadecanoyl, anteiso-C17) + phosphate  (cytosol)
   Genes: ECP03023085_RS03895 or ECP03023085_RS08830

100. anteisoheptadecanoyl-CDPdiacylglycerol-serine O-phosphatidyltransferase, EC 2.7.8.8
   CDP-1,2-dianteisoheptadecanoylglycerol (14-methyl-hexadecanoyl, anteiso-C17) + L-serine => CMP + H+ + Phosphatidylserine (14-methyl-hexadecanoyl, anteiso-C17)  (cytosol)
   Genes: ECP03023085_RS15745

101. anteisoheptadecanoyl-phosphatidylserine decarboxylase, EC 4.1.1.65
   H+ + Phosphatidylserine (14-methyl-hexadecanoyl, anteiso-C17) => CO2 + Phosphatidylethanolamine (14-methyl-hexadecanoyl, anteiso-C17)  (cytosol)
   Genes: ECP03023085_RS24785

102. isotetradecanoyl-glycerol-3-phosphate O-acyltransferase, EC 2.3.1.15
   Glycerol 3-phosphate + H+ + fa1coa,Iso-C14:0 CoA Isotetradecanoyl-CoA => 1-isotetradecanoyl-sn-glycerol 3-phosphate (12-methyl-tridecanoyl, iso-C14) + CoA  (cytosol)
   Genes: ECP03023085_RS24125 or (ECP03023085_RS18785 and ECP03023085_RS07935)

103. isotetradecanoyl-1-acylglycerol-3-phosphate O-acyltransferase, EC 2.3.1.51
   1-isotetradecanoyl-sn-glycerol 3-phosphate (12-methyl-tridecanoyl, iso-C14) + fa1coa,Iso-C14:0 CoA Isotetradecanoyl-CoA => CoA + H+ + 1,2-diisotetradecanoyl-sn-glycerol 3-phosphate (12-methyl-tridecanoyl, iso-C14)  (cytosol)
   Genes: ECP03023085_RS18585

104. isotetradecanoyl-phosphatidate cytidylyltransferase, EC 2.7.7.41
   CTP + H+ + 1,2-diisotetradecanoyl-sn-glycerol 3-phosphate (12-methyl-tridecanoyl, iso-C14) => CDP-1,2-diisotetradecanoylglycerol (12-methyl-tridecanoyl, iso-C14) + Diphosphate  (cytosol)
   Genes: ECP03023085_RS02330 or ECP03023085_RS09350

105. isotetradecanoyl-CDPdiacylglycerolsn-glycerol-3-phosphate 3-phosphatidyltransferase, EC 2.7.8.5
   CDP-1,2-diisotetradecanoylglycerol (12-methyl-tridecanoyl, iso-C14) + Glycerol 3-phosphate => CMP + H+ + Phosphatidylglycerophosphate (12-methyltridecanoyl, iso-C14)  (cytosol)
   Genes: ECP03023085_RS12035 or ECP03023085_RS09345

106. isotetradecanoyl-Phosphatidylglycerophosphate phosphohydrolase, EC 3.1.3.27
   H2O + Phosphatidylglycerophosphate (12-methyltridecanoyl, iso-C14) => Phosphatidylglycerol (12-methyltridecanoyl, iso-C14) + phosphate  (cytosol)
   Genes: ECP03023085_RS03895 or ECP03023085_RS08830

107. isotetradecanoyl-CDPdiacylglycerol-serine O-phosphatidyltransferase, EC 2.7.8.8
   CDP-1,2-diisotetradecanoylglycerol (12-methyl-tridecanoyl, iso-C14) + L-serine => CMP + H+ + Phosphatidylserine (12-methyl-tridecanoyl, iso-C14)  (cytosol)
   Genes: ECP03023085_RS15745

108. isotetradecanoyl-phosphatidylserine decarboxylase, EC 4.1.1.65
   H+ + Phosphatidylserine (12-methyl-tridecanoyl, iso-C14) => CO2 + Phosphatidylethanolamine (12-methyl-tridecanoyl, iso-C14)  (cytosol)
   Genes: ECP03023085_RS24785

109. isopentadecanoyl-glycerol-3-phosphate O-acyltransferase, EC 2.3.1.15
   Glycerol 3-phosphate + H+ + fa3coa,Iso-C15:0 CoA Isopentadecanoyl-CoA => 1-isopentadecanoyl-sn-glycerol 3-phosphate (13-methyl-tetradecanoyl, iso-C15) + CoA  (cytosol)
   Genes: ECP03023085_RS24125 or (ECP03023085_RS18785 and ECP03023085_RS07935)

110. isopentadecanoyl-1-acylglycerol-3-phosphate O-acyltransferase, EC 2.3.1.51
   1-isopentadecanoyl-sn-glycerol 3-phosphate (13-methyl-tetradecanoyl, iso-C15) + fa3coa,Iso-C15:0 CoA Isopentadecanoyl-CoA => CoA + H+ + 1,2-diisopentadecanoyl-sn-glycerol 3-phosphate (13-methyl-tetradecanoyl, iso-C15)  (cytosol)
   Genes: ECP03023085_RS18585

111. isopentadecanoyl-phosphatidate cytidylyltransferase, EC 2.7.7.41
   CTP + H+ + 1,2-diisopentadecanoyl-sn-glycerol 3-phosphate (13-methyl-tetradecanoyl, iso-C15) => CDP-1,2-diisopentadecanoylglycerol (13-methyl-tetradecanoyl, iso-C15) + Diphosphate  (cytosol)
   Genes: ECP03023085_RS09350 or ECP03023085_RS02330

112. isopentadecanoyl-CDPdiacylglycerolsn-glycerol-3-phosphate 3-phosphatidyltransferase, EC 2.7.8.5
   CDP-1,2-diisopentadecanoylglycerol (13-methyl-tetradecanoyl, iso-C15) + Glycerol 3-phosphate => CMP + H+ + Phosphatidylglycerophosphate (13-methyltetradecanoyl, iso-C15)  (cytosol)
   Genes: ECP03023085_RS09345 or ECP03023085_RS12035

113. isopentadecanoyl-Phosphatidylglycerophosphate phosphohydrolase, EC 3.1.3.27
   H2O + Phosphatidylglycerophosphate (13-methyltetradecanoyl, iso-C15) => Phosphatidylglycerol (13-methyltetradecanoyl, iso-C15) + phosphate  (cytosol)
   Genes: ECP03023085_RS03895 or ECP03023085_RS08830

114. isopentadecanoyl-CDPdiacylglycerol-serine O-phosphatidyltransferase, EC 2.7.8.8
   CDP-1,2-diisopentadecanoylglycerol (13-methyl-tetradecanoyl, iso-C15) + L-serine => CMP + H+ + Phosphatidylserine (13-methyl-tetradecanoyl, iso-C15)  (cytosol)
   Genes: ECP03023085_RS15745

115. isopentadecanoyl-phosphatidylserine decarboxylase, EC 4.1.1.65
   H+ + Phosphatidylserine (13-methyl-tetradecanoyl, iso-C15) => CO2 + Phosphatidylethanolamine (13-methyl-tetradecanoyl, iso-C15)  (cytosol)
   Genes: ECP03023085_RS24785

116. isohexadecanoyl-glycerol-3-phosphate O-acyltransferase, EC 2.3.1.15
   Glycerol 3-phosphate + H+ + fa6coa,Iso-C16:0 CoA Isohexadecanoyl-CoA => 1-isohexadecanoyl-sn-glycerol 3-phosphate (14-methyl-pentadecanoyl, iso-C16) + CoA  (cytosol)
   Genes: ECP03023085_RS24125 or (ECP03023085_RS18785 and ECP03023085_RS07935)

117. isohexadecanoyl-1-acylglycerol-3-phosphate O-acyltransferase, EC 2.3.1.51
   1-isohexadecanoyl-sn-glycerol 3-phosphate (14-methyl-pentadecanoyl, iso-C16) + fa6coa,Iso-C16:0 CoA Isohexadecanoyl-CoA => CoA + H+ + 1,2-diisohexadecanoyl-sn-glycerol 3-phosphate (14-methyl-pentadecanoyl, iso-C16)  (cytosol)
   Genes: ECP03023085_RS18585

118. isohexadecanoyl-phosphatidate cytidylyltransferase, EC 2.7.7.41
   CTP + H+ + 1,2-diisohexadecanoyl-sn-glycerol 3-phosphate (14-methyl-pentadecanoyl, iso-C16) => CDP-1,2-diisohexadecanoylglycerol (14-methyl-pentadecanoyl, iso-C16) + Diphosphate  (cytosol)
   Genes: ECP03023085_RS09350 or ECP03023085_RS02330

119. isohexadecanoyl-CDPdiacylglycerolsn-glycerol-3-phosphate 3-phosphatidyltransferase, EC 2.7.8.5
   CDP-1,2-diisohexadecanoylglycerol (14-methyl-pentadecanoyl, iso-C16) + Glycerol 3-phosphate => CMP + H+ + Phosphatidylglycerophosphate (14-methylpentadecanoyl, iso-C16)  (cytosol)
   Genes: ECP03023085_RS12035 or ECP03023085_RS09345

120. isohexadecanoyl-Phosphatidylglycerophosphate phosphohydrolase, EC 3.1.3.27
   H2O + Phosphatidylglycerophosphate (14-methylpentadecanoyl, iso-C16) => Phosphatidylglycerol (14-methylpentadecanoyl, iso-C16) + phosphate  (cytosol)
   Genes: ECP03023085_RS03895 or ECP03023085_RS08830

121. isohexadecanoyl-CDPdiacylglycerol-serine O-phosphatidyltransferase, EC 2.7.8.8
   CDP-1,2-diisohexadecanoylglycerol (14-methyl-pentadecanoyl, iso-C16) + L-serine => CMP + H+ + Phosphatidylserine (14-methyl-pentadecanoyl, iso-C16)  (cytosol)
   Genes: ECP03023085_RS15745

122. isohexadecanoyl-phosphatidylserine decarboxylase, EC 4.1.1.65
   H+ + Phosphatidylserine (14-methyl-pentadecanoyl, iso-C16) => CO2 + Phosphatidylethanolamine (14-methyl-pentadecanoyl, iso-C16)  (cytosol)
   Genes: ECP03023085_RS24785

123. isoheptadecanoyl-glycerol-3-phosphate O-acyltransferase, EC 2.3.1.15
   Glycerol 3-phosphate + fa11coa, Iso-C17:0 CoA Isoheptadecanoyl-CoA => 1-isoheptadecanoyl-sn-glycerol 3-phosphate (15-methyl-hexadecanoyl, iso-C17) + CoA  (cytosol)
   Genes: ECP03023085_RS24125 or (ECP03023085_RS07935 and ECP03023085_RS18785)

124. isoheptadecanoyl-1-acylglycerol-3-phosphate O-acyltransferase, EC 2.3.1.51
   1-isoheptadecanoyl-sn-glycerol 3-phosphate (15-methyl-hexadecanoyl, iso-C17) + fa11coa, Iso-C17:0 CoA Isoheptadecanoyl-CoA => CoA + 1,2-diisoheptadecanoyl-sn-glycerol 3-phosphate (15-methyl-hexadecanoyl, iso-C17)  (cytosol)
   Genes: ECP03023085_RS18585

125. isoheptadecanoyl-phosphatidate cytidylyltransferase, EC 2.7.7.41
   CTP + H+ + 1,2-diisoheptadecanoyl-sn-glycerol 3-phosphate (15-methyl-hexadecanoyl, iso-C17) => CDP-1,2-diisoheptadecanoylglycerol (15-methyl-hexadecanoyl, iso-C17) + Diphosphate  (cytosol)
   Genes: ECP03023085_RS02330 or ECP03023085_RS09350

126. isoheptadecanoyl-CDPdiacylglycerolsn-glycerol-3-phosphate 3-phosphatidyltransferase, EC 2.7.8.5
   CDP-1,2-diisoheptadecanoylglycerol (15-methyl-hexadecanoyl, iso-C17) + Glycerol 3-phosphate => CMP + H+ + Phosphatidylglycerophosphate (15-methyl-hexadecanoyl, iso-C17)  (cytosol)
   Genes: ECP03023085_RS12035 or ECP03023085_RS09345

127. isoheptadecanoyl-Phosphatidylglycerophosphate phosphohydrolase, EC 3.1.3.27
   H2O + Phosphatidylglycerophosphate (15-methyl-hexadecanoyl, iso-C17) => Phosphatidylglycerol (15-methyl-hexadecanoyl, iso-C17) + phosphate  (cytosol)
   Genes: ECP03023085_RS03895 or ECP03023085_RS08830

128. isoheptadecanoyl-CDPdiacylglycerol-serine O-phosphatidyltransferase, EC 2.7.8.8
   CDP-1,2-diisoheptadecanoylglycerol (15-methyl-hexadecanoyl, iso-C17) + L-serine => CMP + H+ + Phosphatidylserine (15-methyl-hexadecanoyl, iso-C17)  (cytosol)
   Genes: ECP03023085_RS15745

129. isoheptadecanoyl-phosphatidylserine decarboxylase, EC 4.1.1.65
   H+ + Phosphatidylserine (15-methyl-hexadecanoyl, iso-C17) => CO2 + Phosphatidylethanolamine (15-methyl-hexadecanoyl, iso-C17)  (cytosol)
   Genes: ECP03023085_RS24785

130. Glycerol-3-Phosphate Dehydrogenase (NAD), EC 1.1.1.94
   Glycerol 3-phosphate + NAD+ <=> Dihydroxyacetone phosphate + H+ + NADH  (cytosol)
   Genes: ECP03023085_RS21700

131. Alkaline Phosphatase, EC 3.1.3.1
   Dihydroxyacetone phosphate + H2O => glycerone + phosphate  (cytosol)
   Genes: ECP03023085_RS03715

132. glycerol-3-phosphate dehydrogenase (NADP), EC 1.1.1.94
   Glycerol 3-phosphate + NADP+ => Dihydroxyacetone phosphate + H+ + NADPH  (cytosol)
   Genes: ECP03023085_RS21700

133. glycerol-3-phosphate dehydrogenase (ubiquinone-8), EC 1.1.99.5
   Glycerol 3-phosphate + Ubiquinone-8 => Dihydroxyacetone phosphate + Ubiquinol-8  (cytosol)
   Genes: ECP03023085_RS20525 or (ECP03023085_RS13865 and ECP03023085_RS13860)

134. glycerol-3-phosphate dehydrogenase (menaquinone-8), EC 1.1.99.5
   Glycerol 3-phosphate + Menaquinone 8 => Dihydroxyacetone phosphate + Menaquinol 8  (cytosol)
   Genes: ECP03023085_RS20525 or (ECP03023085_RS13865 and ECP03023085_RS13860)

135. glycerol-3-phosphate dehydrogenase (demethylmenaquinone-8), EC 1.1.99.5
   2-Demethylmenaquinone 8 + Glycerol 3-phosphate => 2-Demethylmenaquinol 8 + Dihydroxyacetone phosphate  (cytosol)
   Genes: ECP03023085_RS20525 or (ECP03023085_RS13860 and ECP03023085_RS13865)

136. glycerol 3 phosphate dehydrogenase FAD irreversible
   FAD + Glycerol 3-phosphate => Dihydroxyacetone phosphate + FADH2  (cytosol)
   Genes: ECP03023085_RS13865 or ECP03023085_RS20525 or ECP03023085_RS13860

137. Phosphatidylserine syntase (n-C14:0), EC 2.7.8.8
   CDP-1,2-ditetradecanoylglycerol + L-serine => CMP + H+ + phosphatidylserine (ditetradecanoyl, n-C14:0)  (cytosol)
   Genes: ECP03023085_RS15745

138. Phosphatidylserine decarboxylase (n-C14:0), EC 4.1.1.65
   H+ + phosphatidylserine (ditetradecanoyl, n-C14:0) => CO2 + phosphatidylethanolamine (ditetradecanoyl, n-C14:0)  (cytosol)
   Genes: ECP03023085_RS24785

139. 6-carboxyhexanoate-CoA ligase, EC 6.2.1.14
   ATP + CoA + Pimelate => AMP + Pimeloyl-CoA + Diphosphate  (cytosol)

140. diacylglycerol kinase (n-C12:0), EC 2.7.1.107
   1,2-Diacyl-sn-glycerol (didodecanoyl, n-C12:0) + ATP => ADP + H+ + 1,2-didodecanoyl-sn-glycerol 3-phosphate  (cytosol)
   Genes: ECP03023085_RS24130

141. diacylglycerol kinase (n-C14:0), EC 2.7.1.107
   1,2-Diacyl-sn-glycerol (ditetradecanoyl, n-C14:0) + ATP => ADP + H+ + 1,2-ditetradecanoyl-sn-glycerol 3-phosphate  (cytosol)
   Genes: ECP03023085_RS24130

142. diacylglycerol kinase (n-C14:1), EC 2.7.1.107
   1,2-Diacyl-sn-glycerol (ditetradec-7-enoyl, n-C14:1) + ATP => ADP + H+ + 1,2-ditetradec-7-enoyl-sn-glycerol 3-phosphate  (cytosol)
   Genes: ECP03023085_RS24130

143. diacylglycerol kinase (n-C16:0), EC 2.7.1.107
   1,2-Diacyl-sn-glycerol (dihexadecanoyl, n-C16:0) + ATP => ADP + H+ + 1,2-dihexadecanoyl-sn-glycerol 3-phosphate  (cytosol)
   Genes: ECP03023085_RS24130

144. diacylglycerol kinase (n-C16:1), EC 2.7.1.107
   1,2-Diacyl-sn-glycerol (dihexadec-9-enoyl, n-C16:1) + ATP => ADP + H+ + 1,2-dihexadec-9-enoyl-sn-glycerol 3-phosphate  (cytosol)
   Genes: ECP03023085_RS24130

145. diacylglycerol kinase (n-C18:0), EC 2.7.1.107
   1,2-Diacyl-sn-glycerol (dioctadecanoyl, n-C18:0) + ATP => ADP + H+ + 1,2-dioctadecanoyl-sn-glycerol 3-phosphate  (cytosol)
   Genes: ECP03023085_RS24130

146. diacylglycerol kinase (n-C18:1), EC 2.7.1.107
   1,2-Diacyl-sn-glycerol (dioctadec-11-enoyl, n-C18:1) + ATP => ADP + H+ + 1,2-dioctadec-11-enoyl-sn-glycerol 3-phosphate  (cytosol)
   Genes: ECP03023085_RS24130

147. Glycerophosphodiester Phosphodiesterase (Glycerophosphocholine), EC 3.1.4.2, 3.1.4.46
   sn-Glycero-3-phosphocholine + H2O => Choline + Glycerol 3-phosphate + H+  (cytosol)
   Genes: ECP03023085_RS20640 or ECP03023085_RS13850

148. anteisoheptadecanoyl-Diacylglycerol kinase, EC 2.7.1.107
   1,2-Dianteisoheptadecanoyl-sn-glycerol + ATP => ADP + H+ + 1,2-dianteisoheptadecanoyl-sn-glycerol 3-phosphate (14-methyl-hexadecanoyl, anteiso-C17)  (cytosol)
   Genes: ECP03023085_RS24130

149. anteisopentadecanoyl-Diacylglycerol kinase, EC 2.7.1.107
   1,2-Dianteisopentadecanoyl-sn-glycerol + ATP => ADP + H+ + 1,2-dianteisopentadecanoyl-sn-glycerol 3-phosphate (12-methyl-tetradecanoyl, anteiso-C15)  (cytosol)
   Genes: ECP03023085_RS24130

150. isoheptadecanoyl-Diacylglycerol kinase, EC 2.7.1.107
   1,2-Diisoheptadecanoyl-sn-glycerol + ATP => ADP + H+ + 1,2-diisoheptadecanoyl-sn-glycerol 3-phosphate (15-methyl-hexadecanoyl, iso-C17)  (cytosol)
   Genes: ECP03023085_RS24130

151. isohexadecanoyl-Diacylglycerol kinase, EC 2.7.1.107
   1,2-Diisohexadecanoyl-sn-glycerol + ATP => ADP + H+ + 1,2-diisohexadecanoyl-sn-glycerol 3-phosphate (14-methyl-pentadecanoyl, iso-C16)  (cytosol)
   Genes: ECP03023085_RS24130

152. isopentadecanoyl-Diacylglycerol kinase, EC 2.7.1.107
   1,2-Diisopentadecanoyl-sn-glycerol + ATP => ADP + H+ + 1,2-diisopentadecanoyl-sn-glycerol 3-phosphate (13-methyl-tetradecanoyl, iso-C15)  (cytosol)
   Genes: ECP03023085_RS24130

153. isotetradecanoyl-Diacylglycerol kinase, EC 2.7.1.107
   1,2-Diisotetradecanoyl-sn-glycerol + ATP => ADP + H+ + 1,2-diisotetradecanoyl-sn-glycerol 3-phosphate (12-methyl-tridecanoyl, iso-C14)  (cytosol)
   Genes: ECP03023085_RS24130

154. Lysophospholipase L1 (2-acylglycerophosphoethanolamine, n-C12:0), EC 3.1.1.5
   1-Acyl-sn-glycero-3-phosphoethanolamine (n-C12:0) + H2O => laurate + sn-Glycero-3-phosphoethanolamine + H+  (cytosol)
   Genes: ECP03023085_RS20015

155. Glycerophosphodiester phosphodiesterase (Glycerophosphoethanolamine), EC 3.1.4.46
   sn-Glycero-3-phosphoethanolamine + H2O => Ethanolamine + Glycerol 3-phosphate + H+  (cytosol)
   Genes: ECP03023085_RS20640 or ECP03023085_RS13850

156. Lysophospholipase L1 (2-acylglycerophosphoethanolamine, n-C14:0), EC 3.1.1.5
   1-Acyl-sn-glycero-3-phosphoethanolamine (n-C14:0) + H2O => sn-Glycero-3-phosphoethanolamine + H+ + tetradecanoate (n-C14:0)  (cytosol)
   Genes: ECP03023085_RS20015

157. Lysophospholipase L1 (2-acylglycerophosphoethanolamine, n-C14:1), EC 3.1.1.5
   1-Acyl-sn-glycero-3-phosphoethanolamine (n-C14:1) + H2O => sn-Glycero-3-phosphoethanolamine + H+ + tetradecenoate (n-C14:1)  (cytosol)
   Genes: ECP03023085_RS20015

158. Lysophospholipase L1 (2-acylglycerophosphoethanolamine, n-C16:0), EC 3.1.1.5
   1-Acyl-sn-glycero-3-phosphoethanolamine (n-C16:0) + H2O => sn-Glycero-3-phosphoethanolamine + H+ + Hexadecanoate (n-C16:0)  (cytosol)
   Genes: ECP03023085_RS20015

159. Lysophospholipase L1 (2-acylglycerophosphoethanolamine, n-C16:1), EC 3.1.1.5
   1-Acyl-sn-glycero-3-phosphoethanolamine (n-C16:1) + H2O => sn-Glycero-3-phosphoethanolamine + H+ + Hexadecenoate (n-C16:1)  (cytosol)
   Genes: ECP03023085_RS20015

160. Lysophospholipase L1 (2-acylglycerophosphoethanolamine, n-C18:0), EC 3.1.1.5
   1-Acyl-sn-glycero-3-phosphoethanolamine (n-C18:0) + H2O => sn-Glycero-3-phosphoethanolamine + H+ + octadecanoate (n-C18:0)  (cytosol)
   Genes: ECP03023085_RS20015

161. Lysophospholipase L1 (2-acylglycerophosphoethanolamine, n-C18:1), EC 3.1.1.5
   1-Acyl-sn-glycero-3-phosphoethanolamine (n-C18:1) + H2O => sn-Glycero-3-phosphoethanolamine + H+ + octadecenoate (n-C18:1)  (cytosol)
   Genes: ECP03023085_RS20015

162. Lysophospholipase L1 (2-acylglycerophosphoglycerol, n-C12:0), EC 3.1.1.5
   1-Acyl-sn-glycero-3-phosphoglycerol (n-C12:0) + H2O => laurate + Glycerophosphoglycerol + H+  (cytosol)
   Genes: ECP03023085_RS20015

163. Glycerophosphodiester phosphodiesterase (Glycerophosphoglycerol), EC 3.1.4.46
   Glycerophosphoglycerol + H2O => Glycerol 3-phosphate + Glycerol + H+  (cytosol)
   Genes: ECP03023085_RS20640 or ECP03023085_RS13850

164. Lysophospholipase L1 (2-acylglycerophosphoglycerol, n-C14:0), EC 3.1.1.5
   1-Acyl-sn-glycero-3-phosphoglycerol (n-C14:0) + H2O => Glycerophosphoglycerol + H+ + tetradecanoate (n-C14:0)  (cytosol)
   Genes: ECP03023085_RS20015

165. Lysophospholipase L1 (2-acylglycerophosphoglycerol, n-C14:1), EC 3.1.1.5
   1-Acyl-sn-glycero-3-phosphoglycerol (n-C14:1) + H2O => Glycerophosphoglycerol + H+ + tetradecenoate (n-C14:1)  (cytosol)
   Genes: ECP03023085_RS20015

166. Lysophospholipase L1 (2-acylglycerophosphoglycerol, n-C16:0), EC 3.1.1.5
   1-Acyl-sn-glycero-3-phosphoglycerol (n-C16:0) + H2O => Glycerophosphoglycerol + H+ + Hexadecanoate (n-C16:0)  (cytosol)
   Genes: ECP03023085_RS20015

167. Lysophospholipase L1 (2-acylglycerophosphoglycerol, n-C16:1), EC 3.1.1.5
   1-Acyl-sn-glycero-3-phosphoglycerol (n-C16:1) + H2O => Glycerophosphoglycerol + H+ + Hexadecenoate (n-C16:1)  (cytosol)
   Genes: ECP03023085_RS20015

168. Lysophospholipase L1 (2-acylglycerophosphoglycerol, n-C18:0), EC 3.1.1.5
   1-Acyl-sn-glycero-3-phosphoglycerol (n-C18:0) + H2O => Glycerophosphoglycerol + H+ + octadecanoate (n-C18:0)  (cytosol)
   Genes: ECP03023085_RS20015

169. Lysophospholipase L1 (2-acylglycerophosphoglycerol, n-C18:1), EC 3.1.1.5
   1-Acyl-sn-glycero-3-phosphoglycerol (n-C18:1) + H2O => Glycerophosphoglycerol + H+ + octadecenoate (n-C18:1)  (cytosol)
   Genes: ECP03023085_RS20015

170. Lysophospholipase L2 (2-acylglycerophosphotidate, n-C12:0), EC 3.1.1.5
   2-dodecanoyl-sn-glycerol 3-phosphate + H2O => laurate + Glycerol 3-phosphate + 2 H+  (cytosol)
   Genes: ECP03023085_RS20015

171. Lysophospholipase L2 (2-acylglycerophosphotidate, n-C14:0), EC 3.1.1.5
   2-tetradecanoyl-sn-glycerol 3-phosphate + H2O => Glycerol 3-phosphate + 2 H+ + tetradecanoate (n-C14:0)  (cytosol)
   Genes: ECP03023085_RS20015

172. Lysophospholipase L2 (2-acylglycerophosphotidate, n-C14:1), EC 3.1.1.5
   2-tetradec-7-enoyl-sn-glycerol 3-phosphate + H2O => Glycerol 3-phosphate + 2 H+ + tetradecenoate (n-C14:1)  (cytosol)
   Genes: ECP03023085_RS20015

173. Lysophospholipase L2 (2-acylglycerophosphotidate, n-C16:0), EC 3.1.1.5
   2-hexadecanoyl-sn-glycerol 3-phosphate + H2O => Glycerol 3-phosphate + 2 H+ + Hexadecanoate (n-C16:0)  (cytosol)
   Genes: ECP03023085_RS20015

174. Lysophospholipase L2 (2-acylglycerophosphotidate, n-C16:1), EC 3.1.1.5
   2-hexadec-9-enoyl-sn-glycerol 3-phosphate + H2O => Glycerol 3-phosphate + 2 H+ + Hexadecenoate (n-C16:1)  (cytosol)
   Genes: ECP03023085_RS20015

175. Lysophospholipase L2 (2-acylglycerophosphotidate, n-C18:0), EC 3.1.1.5
   2-octadecanoyl-sn-glycerol 3-phosphate + H2O => Glycerol 3-phosphate + 2 H+ + octadecanoate (n-C18:0)  (cytosol)
   Genes: ECP03023085_RS20015

176. Lysophospholipase L2 (2-acylglycerophosphotidate, n-C18:1), EC 3.1.1.5
   2-octadec-11-enoyl-sn-glycerol 3-phosphate + H2O => Glycerol 3-phosphate + 2 H+ + octadecenoate (n-C18:1)  (cytosol)
   Genes: ECP03023085_RS20015

177. Lysophospholipase L2 (2-acylglycerophosphoethanolamine, n-C12:0), EC 3.1.1.5
   2-Acyl-sn-glycero-3-phosphoethanolamine (n-C12:0) + H2O => laurate + sn-Glycero-3-phosphoethanolamine + H+  (cytosol)
   Genes: ECP03023085_RS20015

178. Lysophospholipase L2 (2-acylglycerophosphoethanolamine, n-C14:0), EC 3.1.1.5
   2-Acyl-sn-glycero-3-phosphoethanolamine (n-C14:0) + H2O => sn-Glycero-3-phosphoethanolamine + H+ + tetradecanoate (n-C14:0)  (cytosol)
   Genes: ECP03023085_RS20015

179. Lysophospholipase L2 (2-acylglycerophosphoethanolamine, n-C14:1), EC 3.1.1.5
   2-Acyl-sn-glycero-3-phosphoethanolamine (n-C14:1) + H2O => sn-Glycero-3-phosphoethanolamine + H+ + tetradecenoate (n-C14:1)  (cytosol)
   Genes: ECP03023085_RS20015

180. Lysophospholipase L2 (2-acylglycerophosphoethanolamine, n-C16:0), EC 3.1.1.5
   2-Acyl-sn-glycero-3-phosphoethanolamine (n-C16:0) + H2O => sn-Glycero-3-phosphoethanolamine + H+ + Hexadecanoate (n-C16:0)  (cytosol)
   Genes: ECP03023085_RS20015

181. Lysophospholipase L2 (2-acylglycerophosphoethanolamine, n-C16:1), EC 3.1.1.5
   2-Acyl-sn-glycero-3-phosphoethanolamine (n-C16:1) + H2O => sn-Glycero-3-phosphoethanolamine + H+ + Hexadecenoate (n-C16:1)  (cytosol)
   Genes: ECP03023085_RS20015

182. Lysophospholipase L2 (2-acylglycerophosphoethanolamine, n-C18:0), EC 3.1.1.5
   2-Acyl-sn-glycero-3-phosphoethanolamine (n-C18:0) + H2O => sn-Glycero-3-phosphoethanolamine + H+ + octadecanoate (n-C18:0)  (cytosol)
   Genes: ECP03023085_RS20015

183. Lysophospholipase L2 (2-acylglycerophosphoethanolamine, n-C18:1), EC 3.1.1.5
   2-Acyl-sn-glycero-3-phosphoethanolamine (n-C18:1) + H2O => sn-Glycero-3-phosphoethanolamine + H+ + octadecenoate (n-C18:1)  (cytosol)
   Genes: ECP03023085_RS20015

184. Lysophospholipase L2 (2-acylglycerophosphoglycerol, n-C12:0), EC 3.1.1.5
   2-Acyl-sn-glycero-3-phosphoglycerol (n-C12:0) + H2O => laurate + Glycerophosphoglycerol + H+  (cytosol)
   Genes: ECP03023085_RS20015

185. Lysophospholipase L2 (2-acylglycerophosphoglycerol, n-C14:0), EC 3.1.1.5
   2-Acyl-sn-glycero-3-phosphoglycerol (n-C14:0) + H2O => Glycerophosphoglycerol + H+ + tetradecanoate (n-C14:0)  (cytosol)
   Genes: ECP03023085_RS20015

186. Lysophospholipase L2 (2-acylglycerophosphoglycerol, n-C14:1), EC 3.1.1.5
   2-Acyl-sn-glycero-3-phosphoglycerol (n-C14:1) + H2O => Glycerophosphoglycerol + H+ + tetradecenoate (n-C14:1)  (cytosol)
   Genes: ECP03023085_RS20015

187. Lysophospholipase L2 (2-acylglycerophosphoglycerol, n-C16:0), EC 3.1.1.5
   2-Acyl-sn-glycero-3-phosphoglycerol (n-C16:0) + H2O => Glycerophosphoglycerol + H+ + Hexadecanoate (n-C16:0)  (cytosol)
   Genes: ECP03023085_RS20015

188. Lysophospholipase L2 (2-acylglycerophosphoglycerol, n-C16:1), EC 3.1.1.5
   2-Acyl-sn-glycero-3-phosphoglycerol (n-C16:1) + H2O => Glycerophosphoglycerol + H+ + Hexadecenoate (n-C16:1)  (cytosol)
   Genes: ECP03023085_RS20015

189. Lysophospholipase L2 (2-acylglycerophosphoglycerol, n-C18:0), EC 3.1.1.5
   2-Acyl-sn-glycero-3-phosphoglycerol (n-C18:0) + H2O => Glycerophosphoglycerol + H+ + octadecanoate (n-C18:0)  (cytosol)
   Genes: ECP03023085_RS20015

190. Lysophospholipase L2 (2-acylglycerophosphoglycerol, n-C18:1), EC 3.1.1.5
   2-Acyl-sn-glycero-3-phosphoglycerol (n-C18:1) + H2O => Glycerophosphoglycerol + H+ + octadecenoate (n-C18:1)  (cytosol)
   Genes: ECP03023085_RS20015

Subsystem: Glycerophospholipid metabolism